One subsystem of AGORA2 Staphylococcus aureus M0250, a genome-scale metabolic model of Staphylococcus aureus M0250, version 2.01: 3 reactions and 1 gene.

1. Myo-Inositol 1-Phosphatase, EC 3.1.3.25
   H2O + 1D-myo-inositol 1-phosphate(2-) -> myo-inositol + phosphate  (cytosol)
   Genes: UGK_RS14165
   Rhea 27673; KEGG R01185; MetaNetX MNXR101570

2. Myo-Inositol 3-Phosphatase, EC 3.1.3.25
   H2O + 1D-myo-inositol 3-phosphate(2-) -> myo-inositol + phosphate  (cytosol)
   Genes: UGK_RS14165
   Rhea 30742; KEGG R01187; MetaNetX MNXR101574

3. Myo-Inositol 4-Phosphatase, EC 3.1.3.25
   H2O + 1D-myo-inositol 4-phosphate(2-) -> myo-inositol + phosphate  (cytosol)
   Genes: UGK_RS14165
   Rhea 30738; KEGG R01186; MetaNetX MNXR101579

Subsystem: Inositol phosphate metabolism